One subsystem of 374_genome (pavan-kumar-s/community_modelling), a genome-scale metabolic model of an organism or community that the file does not name: 5 reactions and 1 gene.

reaction | equation | compartment | EC | gene rule | PMID
alpha-D-Glucose 1-phosphate 1,6-phosphomutase | Glucose-1-phosphate <-> D-glucose-6-phosphate | cytosol | 5.4.2.2, 2.7.5.1 | NODE_4_154844_153360 | -
D-Ribose 1,5-phosphomutase | Ribose 1-phosphate <-> ribose-5-phosphate | cytosol | 5.4.2.2, 2.7.5.1 | NODE_4_154844_153360 | -
alpha-D-Hexose 1-phosphate 1,6-phosphomutase | alpha-D-Hexose 1-phosphate <-> alpha-D-Hexose 6-phosphate | cytosol | 5.4.2.2, 2.7.5.1 | NODE_4_154844_153360 | -
alpha-D-glucose 1,6-phosphomutase | Glucose-1-phosphate <-> beta-D-Glucose 6-phosphate | cytosol | 5.4.2.2, 2.7.5.1 | NODE_4_154844_153360 | -
D-Ribose 1,5-phosphomutase | Ribose 1-phosphate <-> alpha-D-Ribose 5-phosphate | cytosol | 5.4.2.2, 2.7.5.1 | NODE_4_154844_153360 | -

Subsystem: CDP-6-deoxy-D-gulose biosynthesis